# Carbapenem biosynthesis - Mycobacterium tuberculosis KZN 4207
KEGG pathway mtk00332
Organism: Mycobacterium tuberculosis KZN 4207 (Prokaryotes > Bacteria > Actinomycetota > Mycobacterium)
The steps and any description are KEGG's general ones. This genome's genes are matched to them by orthology.
Class: Metabolism > Biosynthesis of other secondary metabolites

Reactions:
* L-Glutamate => L-Glutamyl 5-phosphate. ATP + L-Glutamate <=> ADP + L-Glutamyl 5-phosphate (R00239, EC 2.7.2.11). Catalysed by glutamate 5-kinase: TBSG_01543.
* L-Glutamyl 5-phosphate => L-Glutamate 5-semialdehyde. L-Glutamate 5-semialdehyde + Orthophosphate + NADP+ <=> L-Glutamyl 5-phosphate + NADPH + H+ (R03313, EC 1.2.1.41). Catalysed by glutamate-5-semialdehyde dehydrogenase: TBSG_01557.
